Pathway: Carbon fixation pathways in prokaryotes - Streptomyces sp. CLI2509
KEGG pathway stcl00720
Organism: Streptomyces sp. CLI2509 (Prokaryotes > Bacteria > Actinomycetota > Streptomyces)
Derived from the reference map by orthology, which does not show that the pathway is active here.
Only part of this genome's gene assignments is listed here.
Class: Metabolism > Energy metabolism

Reactions
Fumarate <=> (S)-Malate. (S)-Malate <=> Fumarate + H2O (R01082, EC 4.2.1.2). Catalysed by fumarate hydratase, class II: aspA (CAC01_20715).
